One subsystem of Streptococcus pneumoniae TIGR4 (ModelSEED/ProjectNotebooks), a genome-scale metabolic model of Streptococcus pneumoniae TIGR4: 4 reactions and 3 genes.
The model file names no subsystems; reactions are grouped by the subsystem or pathway that their identifiers have in BiGG, VMH, KEGG or MetaCyc, so a group may be only a fragment of its pathway.

reaction | equation | compartment | EC | gene rule | PMID
glycolaldehyde:NAD+ oxidoreductase | NAD + H2O + Glycolaldehyde <-> Glycolate + 2 H+ + NADH | cytosol | 1.2.1.21 | GAP | -
Glycolate:NAD+ oxidoreductase | Glycolate + NAD <-> H+ + NADH + Glyoxalate | cytosol | 1.1.1.26, 1.1.1.29, 1.1.99.14 | GAP | -
4-Hydroxy-2-oxoglutarate glyoxylate-lyase | 4-Hydroxy-2-oxoglutarate <-> Pyruvate + Glyoxalate | cytosol | 4.1.3.16, 4.1.3.42 | peg_300 | -
2-Phosphoglycolate phosphohydrolase | 2-Phosphoglycolate + H2O -> Glycolate + H+ + Phosphate | cytosol | 3.1.3.18 | peg_98 | -

Subsystem: Glyoxylate and dicarboxylate metabolism